One subsystem of KBase model GCF_001941825.1, a genome-scale metabolic model of Massilia putida: 73 reactions and 96 genes.
The model file names no subsystems; reactions are grouped by the subsystem or pathway that their identifiers have in BiGG, VMH, KEGG or MetaCyc, so a group may be only a fragment of its pathway.

1. Transport of dicarboxylates, extracellular, EC 2.A.56.-.-
   H+ [extracellular space] + Fumarate [extracellular space] ⇌ H+ [cytosol] + Fumarate [cytosol]
   Genes: BVG12_RS15755

2. Transport of succinate, extracellular, EC 2.A.56.-.-
   Succinate [extracellular space] + H+ [extracellular space] ⇌ Succinate [cytosol] + H+ [cytosol]
   Genes: BVG12_RS15755

3. L-methionine R-oxide transport via ABC system
   H2O [cytosol] + ATP [cytosol] + L-methionine R-oxide [extracellular space] → ADP [cytosol] + Phosphate [cytosol] + H+ [cytosol] + L-methionine R-oxide [cytosol]
   Genes: BVG12_RS03185

4. Lead (Pb+2) ABC transporter
   H2O [cytosol] + ATP [cytosol] + Pb [cytosol] → ADP [cytosol] + Phosphate [cytosol] + H+ [cytosol] + Pb [extracellular space]
   Genes: BVG12_RS04180 and BVG12_RS08270 and BVG12_RS08065 and BVG12_RS02410 and BVG12_RS02630 and BVG12_RS08125 and BVG12_RS33200 and BVG12_RS31950

5. glycine transport in/out via proton symport, EC 2.A.3.1.-
   Glycine [extracellular space] + H+ [extracellular space] ⇌ Glycine [cytosol] + H+ [cytosol]
   Genes: BVG12_RS22515

6. oligopeptide-transporting ATPase, EC 3.6.3.23, 3.A.1.5.-
   H2O [cytosol] + ATP [cytosol] + L-alanylglycine [extracellular space] → ADP [cytosol] + Phosphate [cytosol] + H+ [cytosol] + L-alanylglycine [cytosol]
   Genes: BVG12_RS25905 or BVG12_RS19375 or (BVG12_RS19140 and BVG12_RS15290)

7. Dipeptide transport via ABC system (ala-thr), EC 3.A.1.5.-
   H2O [cytosol] + ATP [cytosol] + ala-L-Thr-L [extracellular space] → ADP [cytosol] + Phosphate [cytosol] + H+ [cytosol] + ala-L-Thr-L [cytosol]
   Genes: BVG12_RS25905 or BVG12_RS19375 or (BVG12_RS19140 and BVG12_RS15290)

8. phosphate ABC transporter permease protein
   PPi [cytosol] + H+ [cytosol] → PPi [extracellular space] + H+ [extracellular space]
   Genes: (BVG12_RS12575 and BVG12_RS04275) or BVG12_RS13175

9. Dipeptide transport via ABC system (ala-glu), EC 3.A.1.5.-
   H2O [cytosol] + ATP [cytosol] + ala-L-glu-L [extracellular space] → ADP [cytosol] + Phosphate [cytosol] + H+ [cytosol] + ala-L-glu-L [cytosol]
   Genes: BVG12_RS25905 or BVG12_RS19375 or (BVG12_RS19140 and BVG12_RS15290)

10. salicin transport via PEP:Pyr PTS
   Phosphoenolpyruvate [cytosol] + Salicin [extracellular space] ⇌ Pyruvate [cytosol] + Salicin-6P [cytosol]
   Genes: BVG12_RS23700

11. oligopeptide-transporting ATPase, EC 3.6.3.23, 3.A.1.5.-
   H2O [cytosol] + ATP [cytosol] + Cys-Gly [extracellular space] → ADP [cytosol] + Phosphate [cytosol] + H+ [cytosol] + Cys-Gly [cytosol]
   Genes: BVG12_RS25905 or BVG12_RS19375 or (BVG12_RS19140 and BVG12_RS15290)

12. transport of (r)-3-hydroxybutanoate [extraorganism-cytosol](passive)
   (R)-3-Hydroxybutanoate [extracellular space] ⇌ (R)-3-Hydroxybutanoate [cytosol]
   Genes: BVG12_RS26615

13. Ammonia transport via diffusion
   NH3 [extracellular space] ⇌ NH3 [cytosol]
   Genes: BVG12_RS23670 and BVG12_RS25440

14. hexanesulfonate transport via ABC system
   H2O [cytosol] + ATP [cytosol] + hexanesulfonate [extracellular space] → ADP [cytosol] + Phosphate [cytosol] + H+ [cytosol] + hexanesulfonate [cytosol]
   Genes: BVG12_RS16260 and BVG12_RS22440 and BVG12_RS22450 and BVG12_RS22455

15. transport of malonate [extraorganism-cytosol](secondary symport)
   Malonate [extracellular space] + Na+ [extracellular space] ⇌ Malonate [cytosol] + Na+ [cytosol]
   Genes: BVG12_RS05505 and BVG12_RS05500

16. oligopeptide-transporting ATPase, EC 3.6.3.23, 3.A.1.5.-
   H2O [cytosol] + ATP [cytosol] + Gly-Met [extracellular space] → ADP [cytosol] + Phosphate [cytosol] + H+ [cytosol] + Gly-Met [cytosol]
   Genes: BVG12_RS25905 or BVG12_RS19375 or (BVG12_RS19140 and BVG12_RS15290)

17. cytochrome oxidase bo3 (ubiquinol-8: 2.5 protons)
   0.5 O2 [cytosol] + 2.5 H+ [cytosol] + Ubiquinol-8 [cytosol] → H2O [cytosol] + 2.5 H+ [extracellular space] + Ubiquinone-8 [cytosol]
   Genes: BVG12_RS04695 or BVG12_RS04685 or BVG12_RS04680 or BVG12_RS04690 or (BVG12_RS12065 and BVG12_RS30855) or BVG12_RS21040

18. Hexadecanoate transport via proton symport
   H+ [extracellular space] + Palmitate [extracellular space] ⇌ H+ [cytosol] + Palmitate [cytosol]
   Genes: BVG12_RS11915 and BVG12_RS26010

19. oligopeptide-transporting ATPase, EC 3.6.3.23, 3.A.1.5.-
   H2O [cytosol] + ATP [cytosol] + ala-L-asp-L [extracellular space] → ADP [cytosol] + Phosphate [cytosol] + H+ [cytosol] + ala-L-asp-L [cytosol]
   Genes: BVG12_RS25905 or BVG12_RS19375 or (BVG12_RS19140 and BVG12_RS15290)

20. Gly-Phe ABC transporters, EC 3.A.1.5.-
   H2O [cytosol] + ATP [cytosol] + Gly-Phe [extracellular space] → ADP [cytosol] + Phosphate [cytosol] + H+ [cytosol] + Gly-Phe [cytosol]
   Genes: BVG12_RS25905 or BVG12_RS19375 or (BVG12_RS19140 and BVG12_RS15290)

21. Gly-Cys ABC transporters, EC 3.A.1.5.-
   H2O [cytosol] + ATP [cytosol] + Gly-Cys [extracellular space] → ADP [cytosol] + Phosphate [cytosol] + H+ [cytosol] + Gly-Cys [cytosol]
   Genes: BVG12_RS25905 or BVG12_RS19375 or (BVG12_RS19140 and BVG12_RS15290)

22. Xanthine ion-coupled transport, EC 2.A.40.-.-
   H+ [extracellular space] + XAN [extracellular space] ⇌ H+ [cytosol] + XAN [cytosol]
   Genes: BVG12_RS06835 and BVG12_RS21775 and BVG12_RS18690

23. oligopeptide-transporting ATPase, EC 3.6.3.23, 3.A.1.5.-
   H2O [cytosol] + ATP [cytosol] + Gly-Gln [extracellular space] → ADP [cytosol] + Phosphate [cytosol] + H+ [cytosol] + Gly-Gln [cytosol]
   Genes: BVG12_RS25905 or BVG12_RS19375 or (BVG12_RS19140 and BVG12_RS15290)

24. allantoin transport in via proton symport
   H+ [extracellular space] + Allantoin [extracellular space] ⇌ H+ [cytosol] + Allantoin [cytosol]
   Genes: BVG12_RS25420

25. ATP phosphohydrolase (vitamin B12-importing), EC 3.6.3.33
   H2O [cytosol] + ATP [cytosol] + Vitamin B12r [extracellular space] → ADP [cytosol] + Phosphate [cytosol] + H+ [cytosol] + Vitamin B12r [cytosol]
   Genes: BVG12_RS23375 and BVG12_RS23410

26. cytosine transport in via proton symport
   H+ [extracellular space] + Cytosine [extracellular space] ⇌ H+ [cytosol] + Cytosine [cytosol]
   Genes: BVG12_RS25420

27. D-galactonate transport via proton symport, reversible
   H+ [extracellular space] + D-Galactonate [extracellular space] ⇌ H+ [cytosol] + D-Galactonate [cytosol]
   Genes: BVG12_RS17345

28. Thiamine transporter
   H+ [extracellular space] + Thiamin [extracellular space] ⇌ H+ [cytosol] + Thiamin [cytosol]
   Genes: BVG12_RS25420

29. monosaccharide-transporting ATPase, EC 3.6.3.17
   H2O [cytosol] + ATP [cytosol] + Thyminose [extracellular space] → ADP [cytosol] + Phosphate [cytosol] + H+ [cytosol] + Thyminose [cytosol]
   Genes: BVG12_RS26840 and BVG12_RS21310 and BVG12_RS26845 and BVG12_RS21315 and BVG12_RS21320

30. Arsenate transporter
   Arsenate [cytosol] → Arsenate [extracellular space]
   Genes: BVG12_RS02750 and BVG12_RS07985 and BVG12_RS02515 and BVG12_RS17250

31. Inorganic phosphate transporter, EC 2.A.20.-.-
   Phosphate [cytosol] + H+ [cytosol] → Phosphate [extracellular space] + H+ [extracellular space]
   Genes: (BVG12_RS12575 and BVG12_RS04275) or BVG12_RS13175

32. ZN2t4
   Zn2+ [cytosol] + H+ [extracellular space] + K+ [extracellular space] ⇌ Zn2+ [extracellular space] + H+ [cytosol] + K+ [cytosol]
   Genes: BVG12_RS32485 and BVG12_RS00085 and BVG12_RS33295 and BVG12_RS16985 and BVG12_RS02330 and BVG12_RS08630

33. L-tryptophan transport in via proton symport, EC 2.A.3.1.-
   L-Tryptophan [extracellular space] + H+ [extracellular space] ⇌ L-Tryptophan [cytosol] + H+ [cytosol]
   Genes: BVG12_RS04840

34. Gly-Try ABC transporters, EC 3.A.1.5.-
   H2O [cytosol] + ATP [cytosol] + Gly-Tyr [extracellular space] → ADP [cytosol] + Phosphate [cytosol] + H+ [cytosol] + Gly-Tyr [cytosol]
   Genes: BVG12_RS25905 or BVG12_RS19375 or (BVG12_RS19140 and BVG12_RS15290)

35. Proton sodium antiport
   H+ [cytosol] + Na+ [extracellular space] ⇌ H+ [extracellular space] + Na+ [cytosol]
   Genes: BVG12_RS09025 or BVG12_RS09025

36. Glycine betaine transport via proton symport, reversible, EC 2.A.1.6.-
   H+ [extracellular space] + BET [extracellular space] ⇌ H+ [cytosol] + BET [cytosol]
   Genes: BVG12_RS22515

37. Tetradecanoate transport via proton symport
   H+ [extracellular space] + Myristic acid [extracellular space] ⇌ H+ [cytosol] + Myristic acid [cytosol]
   Genes: BVG12_RS11915 and BVG12_RS26010

38. D-glucarate transport via proton symport, reversible, EC 2.A.3.1.-
   H+ [extracellular space] + D-Glucarate [extracellular space] ⇌ H+ [cytosol] + D-Glucarate [cytosol]
   Genes: BVG12_RS07050 and BVG12_RS09465

39. cobalt transport in/out via permease (no H+)
   Co2+ [cytosol] ⇌ Co2+ [extracellular space]
   Genes: BVG12_RS16110 and BVG12_RS06765 and BVG12_RS25795

40. L-methionine S-oxide transport via ABC system
   H2O [cytosol] + ATP [cytosol] + L-Methionine S-oxide [extracellular space] → ADP [cytosol] + Phosphate [cytosol] + H+ [cytosol] + L-Methionine S-oxide [cytosol]
   Genes: BVG12_RS03185

41. chlorideion transport out via diffusion
   Cl- [cytosol] ⇌ Cl- [extracellular space]
   Genes: BVG12_RS18665 and BVG12_RS10245 and BVG12_RS28725 and BVG12_RS04635 and BVG12_RS02465

42. Transport of a-ketoglutarate, extracellular, EC 2.A.1.6.-
   2-Oxoglutarate [extracellular space] + H+ [extracellular space] ⇌ 2-Oxoglutarate [cytosol] + H+ [cytosol]
   Genes: BVG12_RS14955 and BVG12_RS20445

43. oligopeptide-transporting ATPase, EC 3.6.3.23, 3.A.1.5.-
   H2O [cytosol] + ATP [cytosol] + Ala-Leu [extracellular space] → ADP [cytosol] + Phosphate [cytosol] + H+ [cytosol] + Ala-Leu [cytosol]
   Genes: BVG12_RS25905 or BVG12_RS19375 or (BVG12_RS19140 and BVG12_RS15290)

44. nitrate-transporting ATPase, EC 3.6.3.26, 7.3.2.e
   H2O [cytosol] + ATP [cytosol] + Nitrate [extracellular space] → ADP [cytosol] + Phosphate [cytosol] + H+ [cytosol] + Nitrate [cytosol]
   Genes: BVG12_RS14625 and BVG12_RS09665

45. nitrate transport in via proton symport
   H+ [extracellular space] + Nitrate [extracellular space] ⇌ H+ [cytosol] + Nitrate [cytosol]
   Genes: BVG12_RS09680 and BVG12_RS25515 and BVG12_RS18085 and BVG12_RS18080 and BVG12_RS09900

46. cadminum transport out via antiport
   H+ [extracellular space] + K+ [extracellular space] + Cd2+ [cytosol] ⇌ H+ [cytosol] + K+ [cytosol] + Cd2+ [extracellular space]
   Genes: BVG12_RS32485 and BVG12_RS00085 and BVG12_RS33295 and BVG12_RS16985 and BVG12_RS02330 and BVG12_RS08630

47. cysteate transport via ABC system
   H2O [cytosol] + ATP [cytosol] + L-Cysteate [extracellular space] → ADP [cytosol] + Phosphate [cytosol] + H+ [cytosol] + L-Cysteate [cytosol]
   Genes: BVG12_RS16260 and BVG12_RS22440 and BVG12_RS22450 and BVG12_RS22455

48. oligopeptide-transporting ATPase, EC 3.6.3.23
   H2O [cytosol] + ATP [cytosol] + gly-asp-L [extracellular space] → ADP [cytosol] + Phosphate [cytosol] + H+ [cytosol] + gly-asp-L [cytosol]
   Genes: BVG12_RS25905 or BVG12_RS19375 or (BVG12_RS19140 and BVG12_RS15290)

49. MOPS transport via ABC system
   H2O [cytosol] + ATP [cytosol] + MOPS [extracellular space] → ADP [cytosol] + Phosphate [cytosol] + H+ [cytosol] + MOPS [cytosol]
   Genes: BVG12_RS16260 and BVG12_RS22440 and BVG12_RS22450 and BVG12_RS22455

50. Hypoxanthine ion-coupled transport
   H+ [extracellular space] + HYXN [extracellular space] ⇌ H+ [cytosol] + HYXN [cytosol]
   Genes: BVG12_RS04570

51. Dipeptide transport via ABC system (gly-pro-L), EC 3.A.1.5.-
   H2O [cytosol] + ATP [cytosol] + gly-pro-L [extracellular space] → ADP [cytosol] + Phosphate [cytosol] + H+ [cytosol] + gly-pro-L [cytosol]
   Genes: BVG12_RS25905 or BVG12_RS19375 or (BVG12_RS19140 and BVG12_RS15290)

52. sulfate transport in via proton symport, EC 2.A.53.-.-
   Sulfate [extracellular space] + H+ [extracellular space] ⇌ Sulfate [cytosol] + H+ [cytosol]
   Genes: BVG12_RS32150

53. cytochrome-c oxidase (H+/e- = 2), EC 1.9.3.1
   0.5 O2 [cytosol] + 6 H+ [cytosol] + 2 Cytochrome c2+ [cytosol] ⇌ H2O [cytosol] + 4 H+ [extracellular space] + 2 Cytochrome c3+ [cytosol]
   Genes: BVG12_RS05710 and BVG12_RS22615 and BVG12_RS24700 and BVG12_RS22610 and BVG12_RS31490 and BVG12_RS05705 and BVG12_RS03255 and BVG12_RS05700 and BVG12_RS24695 and BVG12_RS24715 and BVG12_RS31485 and BVG12_RS31495 and BVG12_RS11050

54. D-ribose transport out via ABC system, EC 3.A.1.2.-
   H2O [cytosol] + ATP [cytosol] + D-Ribose [cytosol] → ADP [cytosol] + Phosphate [cytosol] + H+ [cytosol] + D-Ribose [extracellular space]
   Genes: BVG12_RS26840 and BVG12_RS21310 and BVG12_RS26845 and BVG12_RS21315 and BVG12_RS21320

55. Gly-Leu ABC transporters, EC 3.A.1.5.-
   H2O [cytosol] + ATP [cytosol] + Gly-Leu [extracellular space] → ADP [cytosol] + Phosphate [cytosol] + H+ [cytosol] + Gly-Leu [cytosol]
   Genes: BVG12_RS25905 or BVG12_RS19375 or (BVG12_RS19140 and BVG12_RS15290)

56. TYRt6, EC 2.A.3.1.-
   H+ [extracellular space] + L-Tyrosine [extracellular space] ⇌ H+ [cytosol] + L-Tyrosine [cytosol]
   Genes: BVG12_RS04840

57. O2 transport via diffusion
   O2 [extracellular space] ⇌ O2 [cytosol]

58. Vitamin ABC transport
   H2O [cytosol] + ATP [cytosol] + Vitamin B12 [extracellular space] → ADP [cytosol] + Phosphate [cytosol] + H+ [cytosol] + Vitamin B12 [cytosol]
   Genes: BVG12_RS23375 and BVG12_RS23410

59. choline transport via proton symport
   H+ [extracellular space] + Choline [extracellular space] ⇌ H+ [cytosol] + Choline [cytosol]
   Genes: BVG12_RS30805 or BVG12_RS22515

60. Dipeptide transport via ABC system (gly-glu)
   H2O [cytosol] + ATP [cytosol] + gly-glu-L [extracellular space] → ADP [cytosol] + Phosphate [cytosol] + H+ [cytosol] + gly-glu-L [cytosol]
   Genes: BVG12_RS25905 or BVG12_RS19375 or (BVG12_RS19140 and BVG12_RS15290)

61. oligopeptide-transporting ATPase, EC 3.6.3.23, 3.A.1.5.-
   H2O [cytosol] + ATP [cytosol] + Ala-Gln [extracellular space] → ADP [cytosol] + Phosphate [cytosol] + H+ [cytosol] + Ala-Gln [cytosol]
   Genes: BVG12_RS25905 or BVG12_RS19375 or (BVG12_RS19140 and BVG12_RS15290)

62. Uracil permease, EC 2.A.40.-.-
   H+ [extracellular space] + Uracil [extracellular space] ⇌ H+ [cytosol] + Uracil [cytosol]
   Genes: BVG12_RS25420

63. Dipeptide transport via ABC system (met-ala), EC 3.A.1.5.-
   H2O [cytosol] + ATP [cytosol] + met-L-ala-L [extracellular space] → ADP [cytosol] + Phosphate [cytosol] + H+ [cytosol] + met-L-ala-L [cytosol]
   Genes: BVG12_RS25905 or BVG12_RS19375 or (BVG12_RS19140 and BVG12_RS15290)

64. Dipeptide transport via ABC system (gly-asn), EC 3.A.1.5.-
   H2O [cytosol] + ATP [cytosol] + gly-asn-L [extracellular space] → ADP [cytosol] + Phosphate [cytosol] + H+ [cytosol] + gly-asn-L [cytosol]
   Genes: BVG12_RS25905 or BVG12_RS19375 or (BVG12_RS19140 and BVG12_RS15290)

65. Octadecanoate transport via proton symport
   H+ [extracellular space] + ocdca [extracellular space] ⇌ H+ [cytosol] + ocdca [cytosol]
   Genes: BVG12_RS11915 and BVG12_RS26010

66. oligopeptide-transporting ATPase, EC 3.6.3.23, 3.A.1.5.-
   H2O [cytosol] + ATP [cytosol] + Ala-His [extracellular space] → ADP [cytosol] + Phosphate [cytosol] + H+ [cytosol] + Ala-His [cytosol]
   Genes: BVG12_RS25905 or BVG12_RS19375 or (BVG12_RS19140 and BVG12_RS15290)

67. PHEt6, EC 2.A.3.1.-
   L-Phenylalanine [extracellular space] + H+ [extracellular space] ⇌ L-Phenylalanine [cytosol] + H+ [cytosol]
   Genes: BVG12_RS04840

68. CO2 transporter via diffusion
   CO2 [extracellular space] ⇌ CO2 [cytosol]

69. transport of 4-hydroxybenzyl alcohol [extraorganism-cytosol](passive)
   4-Hydroxy-benzylalcohol [cytosol] → 4-Hydroxy-benzylalcohol [extracellular space]

70. Copper transport via ABC system
   H2O [cytosol] + ATP [cytosol] + Cu2+ [extracellular space] → ADP [cytosol] + Phosphate [cytosol] + Cu2+ [cytosol] + H+ [cytosol]
   Genes: BVG12_RS04180 and BVG12_RS08270 and BVG12_RS08065 and BVG12_RS02410 and BVG12_RS02630 and BVG12_RS08125 and BVG12_RS33200 and BVG12_RS31950

71. Copper-transporting ATPase, EC 3.6.3.-, 3.6.3.4, 3.A.3.-.-
   H2O [cytosol] + ATP [cytosol] + Cu2+ [cytosol] → ADP [cytosol] + Phosphate [cytosol] + Cu2+ [extracellular space] + H+ [cytosol]
   Genes: BVG12_RS04180 and BVG12_RS08270 and BVG12_RS08065 and BVG12_RS02410 and BVG12_RS02630 and BVG12_RS08125 and BVG12_RS33200 and BVG12_RS31950

72. Mg2+-importing ATPase, EC 3.6.3.2, 7.2.2.m
   H2O [cytosol] + ATP [cytosol] + Mg [extracellular space] → ADP [cytosol] + Phosphate [cytosol] + H+ [cytosol] + Mg [cytosol]

73. magnesium transport in/out via permease (no H+), EC 1.A.35.-.-
   Mg [cytosol] ⇌ Mg [extracellular space]
   Genes: BVG12_RS06765 and BVG12_RS25795 and BVG12_RS16110

Subsystem: Transport